Organism: Homo sapiens
Category: Metabolite Pathway / Metabolic

Summary:
A triglyceride (TG, triacylglycerol, TAG, or triacylglyceride) is an ester derived from glycerol and three fatty acids. Triglycerides are the main constituents of body fat in humans and other animals, as well as vegetable fat. They are also present in the blood to enable the bidirectional transference of adipose fat and blood glucose from the liver, and are a major component of human skin oils. (Wikipedia) De novo biosynthesis of triglycerides is also known as the phosphatidic acid pathway, and it is mainly associated with the liver and adipose tissue. All membrane-localized enzymes are coloured dark green in the image. First, dihydroxyacetone phosphate (or glycerone phosphate) from glycolysis is used by the cytosolic enzyme glycerol-3-phosphate dehydrogenase [NAD(+)] to synthesize sn-glycerol 3-phosphate. Second, the mitochondrial outer membrane enzyme glycerol-3-phosphate acyltransferase esterifies an acyl-group to the sn-1 position of sn-glycerol 3-phosphate to form 1-acyl-sn-glycerol 3-phosphate (lysophosphatidic acid or LPA). The next three steps are localized to the endoplasmic reticulum membrane. The enzyme 1-acyl-sn-glycerol-3-phosphate acyltransferase converts LPA into phosphatidic acid (1,2-diacyl-sn-glycerol 3-phosphate) by esterifying an acyl-group to the sn-2 position of the glycerol backbone. Next, magnesium-dependent phosphatidate phosphatase catalyzes the conversion of phosphatidic acid into diacylglycerol. Last, the enzyme diacylglycerol O-acyltransferase synthesizes triacylglycerol from diacylglycerol and a fatty acyl-CoA.

Proteins:
Glycerol-3-phosphate acyltransferase 1, mitochondrial (GPAM, Q9HCL2); Glycerol-3-phosphate dehydrogenase [NAD(+)], cytoplasmic (GPD1, P21695); 1-acyl-sn-glycerol-3-phosphate acyltransferase alpha (AGPAT1, Q99943); Diacylglycerol O-acyltransferase 1 (DGAT1, O75907); Phosphatidate phosphatase LPIN1 (LPIN1, Q14693)

Metabolites:
Coenzyme A; DG(10:0/14:0/0:0); Decanoyl-CoA; Dihydroxyacetone phosphate; Glycerol 3-phosphate; Hydrogen Ion; Isododecanoyl-CoA; LPA(10:0/0:0); NAD; NADH; PA(10:0/14:0); Phosphate; TG(10:0/14:0/i-12:0); Tetradecanoyl-CoA; Water

Reactions and transport:
1. NADH + Dihydroxyacetone phosphate + Hydrogen Ion => NAD + Glycerol 3-phosphate; enzyme: Glycerol-3-phosphate dehydrogenase [NAD(+)], cytoplasmic (GPD1)
2. Decanoyl-CoA + Glycerol 3-phosphate => Coenzyme A + LPA(10:0/0:0); enzyme: Glycerol-3-phosphate acyltransferase 1, mitochondrial (GPAM)
3. LPA(10:0/0:0) + Tetradecanoyl-CoA => Coenzyme A + PA(10:0/14:0); enzyme: 1-acyl-sn-glycerol-3-phosphate acyltransferase alpha (AGPAT1)
4. PA(10:0/14:0) + Water => DG(10:0/14:0/0:0) + Phosphate; enzyme: Phosphatidate phosphatase LPIN1 (LPIN1)
5. DG(10:0/14:0/0:0) + Isododecanoyl-CoA => Coenzyme A + TG(10:0/14:0/i-12:0); enzyme: Diacylglycerol O-acyltransferase 1 (DGAT1)

Linked pathways:
Glycolysis via Dihydroxyacetone phosphate

References:
PMID 18238778, PMID 21873652, PMID 16214399, PMID 8944226, PMID 24549054, PMID 7772607, PMID 14702039, PMID 17974005

Pathway: De Novo Triacylglycerol Biosynthesis TG(10:0/14:0/i-12:0) (SMP0031757, PW032656)